Lactobacillus ruminis SPM0211 (Tjmoutinho/Lactobacillus): Inositol phosphate metabolism
Organism: Ligilactobacillus ruminis SPM0211
3 reactions and 2 genes.
The model file names no subsystems; reactions are grouped by the subsystem or pathway that their identifiers have in BiGG, VMH, KEGG or MetaCyc, so a group may be only a fragment of its pathway.

1. 1D-myo-Inositol 1-phosphate phosphohydrolase (rxn00881_c), EC 3.1.3.25
   H2O + Inositol 1-phosphate → Phosphate + L-Inositol  (cytosol)
   Genes: 1040964_._3_._peg_._531

2. ATP:1D-myo-inositol-1,3,4,6-tetrakisphosphate 5-phosphotransferase (rxn02489_c), EC 2.7.1.140
   ATP + Inositol 1,3,4,6-tetrakisphosphate ⇌ ADP + Inositol 1,3,4,5,6-pentakisphosphate  (cytosol)
   Genes: 1040964_._3_._peg_._798

3. 1D-myo-Inositol 4-phosphate phosphohydrolase (rxn00882_c), EC 3.1.3.25
   H2O + Inositol 4-phosphate → Phosphate + L-Inositol  (cytosol)
   Genes: 1040964_._3_._peg_._531

Genes: 1040964_._3_._peg_._531, 1040964_._3_._peg_._798